Pathway: Biosynthesis of secondary metabolites - Pseudomonas fluorescens Pf0-1 (part 2 of 3)
KEGG pathway pfo01110
Organism: Pseudomonas fluorescens Pf0-1 (Prokaryotes > Bacteria > other Gammaproteobacteria > Pseudomonas)
Projected from a reference pathway through KEGG orthologs, so not all of it need apply to this organism.

Trehalose biosynthesis, D-glucose-1P => trehalose (module M00565, partly present):
Step 1: D-Glucose 1-phosphate <=> ADP-glucose. Reaction R00948. No gene is listed for this step.
Step 2: ADP-glucose <=> Amylose. ADP-glucose + Amylose <=> ADP + Amylose (R02421, EC 2.4.1.21). Catalysed by starch synthase: Pfl01_2549.
Step 3: Amylose <=> Starch (R02110, EC 2.4.1.18). Catalysed by 1,4-alpha-glucan branching enzyme: Pfl01_2536.
Step 4: Starch <=> Maltodextrin. Starch + n H2O <=> (n+1) Maltodextrin (R11261, EC 3.2.1.68). Catalysed by isoamylase: Pfl01_2544.
Step 5: Maltodextrin <=> 1-alpha-D-[(1->4)-alpha-D-Glucosyl](n-1)-alpha-D-glucopyranoside (R01824, EC 5.4.99.15). Catalysed by (1->4)-alpha-D-glucan 1-alpha-D-glucosylmutase: Pfl01_2546.
Step 6: 1-alpha-D-[(1->4)-alpha-D-Glucosyl](n-1)-alpha-D-glucopyranoside <=> alpha,alpha-Trehalose. 1-alpha-D-[(1->4)-alpha-D-Glucosyl](n-1)-alpha-D-glucopyranoside + H2O <=> alpha,alpha-Trehalose + Maltodextrin (R11256, EC 3.2.1.141). Catalysed by maltooligosyltrehalose trehalohydrolase: Pfl01_2548.

Ornithine-ammonia cycle (module M00978, partly present):
Step 1: Ammonia <=> L-Glutamine. ATP + L-Glutamate + Ammonia <=> ADP + Orthophosphate + L-Glutamine (R00253, EC 6.3.1.2). Catalysed by glutamine synthetase: Pfl01_0344, Pfl01_2057, Pfl01_2122, Pfl01_2143, Pfl01_2828, Pfl01_4259, Pfl01_5407, Pfl01_5408.
Step 2: L-Glutamine <=> Carbamoyl phosphate. 2 ATP + L-Glutamine + HCO3- + H2O <=> 2 ADP + Orthophosphate + L-Glutamate + Carbamoyl phosphate (R00575, EC 6.3.5.5). Catalysed by carbamoyl-phosphate synthase large subunit: Pfl01_0767; carbamoyl-phosphate synthase small subunit: Pfl01_0766.
Step 3: Carbamoyl phosphate <=> L-Citrulline. Carbamoyl phosphate + L-Ornithine <=> Orthophosphate + L-Citrulline (R01398, EC 2.1.3.3). Catalysed by ornithine carbamoyltransferase: arcB (Pfl01_4387), argF (Pfl01_4527).
Step 4: L-Citrulline <=> N-(L-Arginino)succinate. ATP + L-Citrulline + L-Aspartate <=> AMP + Diphosphate + N-(L-Arginino)succinate (R01954, EC 6.3.4.5). Catalysed by argininosuccinate synthase: argG (Pfl01_4517).
Step 5: N-(L-Arginino)succinate <=> L-Arginine. N-(L-Arginino)succinate <=> Fumarate + L-Arginine (R01086, EC 4.3.2.1). Catalysed by argininosuccinate lyase: argH (Pfl01_2852), argH (Pfl01_5489).
Step 6: L-Arginine <=> CO2 + Ammonia. Reaction R13308. No gene is listed for this step.

Pantothenate biosynthesis, valine/L-aspartate => pantothenate (module M00119, partly present):
Step 1: L-Valine <=> 3-Methyl-2-oxobutanoic acid. Reaction R01214 (Pfl01_3467), as in step 5 of module M00019.
Step 2: 3-Methyl-2-oxobutanoic acid <=> 2-Dehydropantoate. 5,10-Methylenetetrahydrofolate + 3-Methyl-2-oxobutanoic acid + H2O <=> Tetrahydrofolate + 2-Dehydropantoate (R01226, EC 2.1.2.11). Catalysed by 3-methyl-2-oxobutanoate hydroxymethyltransferase: panB (Pfl01_4811).
Step 3: 2-Dehydropantoate <=> (R)-Pantoate. (R)-Pantoate + NADP+ <=> 2-Dehydropantoate + NADPH + H+ (R02472, EC 1.1.1.169). Catalysed by 2-dehydropantoate 2-reductase: Pfl01_4006, panE (Pfl01_4422).
Step 4: New starting compound: L-Aspartate <=> beta-Alanine. Reaction R00489. No gene is listed for this step.
Step 5: (R)-Pantoate + beta-Alanine <=> Pantothenate. ATP + (R)-Pantoate + beta-Alanine <=> AMP + Diphosphate + Pantothenate (R02473, EC 6.3.2.1). Catalysed by pantoate--beta-alanine ligase: panC (Pfl01_4812).

C10-C20 isoprenoid biosynthesis, bacteria (module M00364, partly present):
Step 1: Dimethylallyl diphosphate + Isopentenyl diphosphate <=> Geranyl diphosphate. Dimethylallyl diphosphate + Isopentenyl diphosphate <=> Diphosphate + Geranyl diphosphate (R01658, EC 2.5.1.1). Catalysed by geranylgeranyl diphosphate synthase, type II: ispA (Pfl01_5006).
Step 2: Geranyl diphosphate + Isopentenyl diphosphate <=> trans,trans-Farnesyl diphosphate. Geranyl diphosphate + Isopentenyl diphosphate <=> Diphosphate + trans,trans-Farnesyl diphosphate (R02003, EC 2.5.1.10). Catalysed by geranylgeranyl diphosphate synthase, type II: ispA.
Step 3: trans,trans-Farnesyl diphosphate + Isopentenyl diphosphate <=> Geranylgeranyl diphosphate. trans,trans-Farnesyl diphosphate + Isopentenyl diphosphate <=> Diphosphate + Geranylgeranyl diphosphate (R02061, EC 2.5.1.29). Catalysed by geranylgeranyl diphosphate synthase, type II: ispA.

Further reactions:
- OPC8-CoA <=> trans-2-Enoyl-OPC8-CoA. OPC8-CoA + FAD <=> trans-2-Enoyl-OPC8-CoA + FADH2 (R07888, EC 1.3.3.6). Catalysed by acyl-CoA oxidase: Pfl01_2861.
- 3-Oxo-OPC8-CoA <=> OPC6-CoA. OPC6-CoA + Acetyl-CoA <=> CoA + 3-Oxo-OPC8-CoA (R07891, EC 2.3.1.16). Catalysed by acetyl-CoA acyltransferase: fadA (Pfl01_3878), Pfl01_4096.
- OPC6-CoA <=> trans-2-Enoyl-OPC6-CoA. OPC6-CoA + FAD <=> trans-2-Enoyl-OPC6-CoA + FADH2 (R07892, EC 1.3.3.6). Catalysed by acyl-CoA oxidase: Pfl01_2861.
- 3-Oxo-OPC6-CoA <=> OPC4-CoA. OPC4-CoA + Acetyl-CoA <=> CoA + 3-Oxo-OPC6-CoA (R07895, EC 2.3.1.16). Catalysed by acetyl-CoA acyltransferase: fadA, Pfl01_4096.
- OPC4-CoA <=> trans-2-Enoyl-OPC4-CoA. OPC4-CoA + FAD <=> trans-2-Enoyl-OPC4-CoA + FADH2 (R07896, EC 1.3.3.6). Catalysed by acyl-CoA oxidase: Pfl01_2861.
- 3-Oxo-OPC4-CoA <=> (+)-7-Isojasmonic acid CoA. (+)-7-Isojasmonic acid CoA + Acetyl-CoA <=> CoA + 3-Oxo-OPC4-CoA (R07899, EC 2.3.1.16). Catalysed by acetyl-CoA acyltransferase: fadA, Pfl01_4096.
- Acetyl-CoA <=> Acetoacetyl-CoA. 2 Acetyl-CoA <=> CoA + Acetoacetyl-CoA (R00238, EC 2.3.1.16, 2.3.1.9). Catalysed by acetyl-CoA C-acetyltransferase: Pfl01_0656, Pfl01_1739, Pfl01_2074, Pfl01_2868; acetyl-CoA acyltransferase: fadA, Pfl01_4096.
- trans-Anhydromevalonate 5-phosphate <=> Isopentenyl phosphate. trans-Anhydromevalonate 5-phosphate <=> Isopentenyl phosphate + CO2 (R12895, EC 4.1.1.126). Catalysed by flavin prenyltransferase: Pfl01_3431, ubiX.
- 1,4-Dihydroxy-2-naphthoyl-CoA <=> 1,4-Dihydroxy-2-naphthoate. 1,4-Dihydroxy-2-naphthoyl-CoA + H2O <=> 1,4-Dihydroxy-2-naphthoate + CoA (R07262, EC 3.1.2.28). Catalysed by 1,4-dihydroxy-2-naphthoyl-CoA hydrolase: ydiI (Pfl01_4204).
- 2-Phosphoglycolate <=> Glycolate. 2-Phosphoglycolate + H2O <=> Glycolate + Orthophosphate (R01334, EC 3.1.3.18). Catalysed by phosphoglycolate phosphatase: Pfl01_0092, Pfl01_4164, gph (Pfl01_5119).
- Glycolate + Oxygen <=> Glyoxylate + Hydrogen peroxide (R00475, EC 1.1.3.15). Catalysed by glycolate dehydrogenase FAD-linked subunit: glcD (Pfl01_2219); glycolate dehydrogenase FAD-binding subunit: glcE (Pfl01_2218); glycolate dehydrogenase iron-sulfur subunit: glcF (Pfl01_2217).
- Hydrogen peroxide <=> Oxygen. 2 Hydrogen peroxide <=> Oxygen + 2 H2O (R00009, EC 1.11.1.6). Catalysed by catalase: Pfl01_0064, katA (Pfl01_2262), Pfl01_2365, Pfl01_3665, katB (Pfl01_4886), katA (Pfl01_5053).
- Glyoxylate + L-Glutamate <=> 2-Oxoglutarate + Glycine. Glycine + 2-Oxoglutarate <=> Glyoxylate + L-Glutamate (R00372, EC 2.6.1.-). Catalysed by 2-aminoadipate transaminase: Pfl01_1713.
- Glycine <=> L-Serine. 5,10-Methylenetetrahydrofolate + Glycine + H2O <=> Tetrahydrofolate + L-Serine (R00945, EC 2.1.2.1). Catalysed by glycine hydroxymethyltransferase: glyA (Pfl01_2312), glyA (Pfl01_4877), glyA (Pfl01_5208).
- Hydroxypyruvate <=> D-Glycerate. D-Glycerate + NAD+ <=> Hydroxypyruvate + NADH + H+ (R01388, EC 1.1.1.29, 1.1.1.81). Catalysed by glycerate dehydrogenase: Pfl01_4711; glyoxylate/hydroxypyruvate/2-ketogluconate reductase: Pfl01_0936, Pfl01_2771; glyoxylate/hydroxypyruvate reductase: Pfl01_3899.
- Hydroxypyruvate <=> D-Glycerate. D-Glycerate + NADP+ <=> Hydroxypyruvate + NADPH + H+ (R01392, EC 1.1.1.79, 1.1.1.81). Catalysed by glyoxylate/hydroxypyruvate/2-ketogluconate reductase: Pfl01_0936, Pfl01_2771; glyoxylate/hydroxypyruvate reductase: Pfl01_3899.
- Glycine <=> Ammonia. Glycine + Tetrahydrofolate + NAD+ <=> 5,10-Methylenetetrahydrofolate + Ammonia + CO2 + NADH + H+ (R01221, EC 1.4.1.27). Catalysed by glycine cleavage system P protein (glycine dehydrogenase): gcvP (Pfl01_4392), gcvP (Pfl01_5426); dihydrolipoyl dehydrogenase: Pfl01_1616, Pfl01_3466, lpdA (Pfl01_5671); glycine cleavage system T protein (aminomethyltransferase): gcvT (Pfl01_4394), gcvT (Pfl01_5428); glycine cleavage system H protein: Pfl01_4391, gcvH (Pfl01_5427).
- Demethylmenaquinol <=> Menaquinol. Demethylmenaquinol + S-Adenosyl-L-methionine <=> Menaquinol + S-Adenosyl-L-homocysteine (R09736, EC 2.1.1.163). Catalysed by demethylmenaquinone methyltransferase / 2-methoxy-6-polyprenyl-1,4-benzoquinol methylase: Pfl01_0387.
- D-Fructose 6-phosphate <=> D-Mannose 6-phosphate. D-Mannose 6-phosphate <=> D-Fructose 6-phosphate (R00772, EC 5.3.1.8). Catalysed by mannose-1-phosphate guanylyltransferase / mannose-6-phosphate isomerase: algA (Pfl01_0949), Pfl01_5683.
- D-Mannose 6-phosphate <=> D-Mannose 1-phosphate (R01818, EC 5.4.2.8). Catalysed by phosphomannomutase / phosphoglucomutase: pgm (Pfl01_5542).
- D-Mannose 1-phosphate <=> GDP-mannose. GTP + D-Mannose 1-phosphate <=> Diphosphate + GDP-mannose (R00885, EC 2.7.7.13). Catalysed by mannose-1-phosphate guanylyltransferase / mannose-6-phosphate isomerase: algA, Pfl01_5683.
- L-Galactose <=> L-Galactono-1,4-lactone. L-Galactose + NAD+ <=> L-Galactono-1,4-lactone + NADH + H+ (R07675, EC 1.1.1.122). Catalysed by D-threo-aldose 1-dehydrogenase: Pfl01_3523.
- Anthraniloyl-CoA <=> 2-Methylquinolin-4-ol. Anthraniloyl-CoA + 2 Malonyl-CoA <=> 2-Methylquinolin-4-ol + 3 CO2 + 3 CoA (R12049, EC 2.3.1.-). Catalysed by acyl carrier protein: Pfl01_0438, Pfl01_0439, acpP (Pfl01_4156).
- Indoleglycerol phosphate <=> Indole. Indoleglycerol phosphate <=> Indole + D-Glyceraldehyde 3-phosphate (R02340, EC 4.2.1.20). Catalysed by tryptophan synthase alpha chain: Pfl01_0104; tryptophan synthase beta chain: Pfl01_0103.
- L-Methionine <=> S-Adenosyl-L-methionine. Orthophosphate + Diphosphate + S-Adenosyl-L-methionine <=> ATP + L-Methionine + H2O (R00177, EC 2.5.1.6). Catalysed by S-adenosylmethionine synthetase: metK (Pfl01_5269).
- L-4-Hydroxyphenylglycine + L-Arginine + L-Serine <=> Nocardicin G. 5 ATP + 3 L-4-Hydroxyphenylglycine + L-Arginine + L-Serine + H2O <=> 5 AMP + 5 Diphosphate + Nocardicin G + L-4-Hydroxyphenylglycyl-L-arginine (R10880). Catalysed by MbtH protein: Pfl01_2269, Pfl01_3931.
- N6-Hydroxy-L-lysine <=> N6-Acetyl-N6-hydroxy-L-lysine. Acetyl-CoA + N6-Hydroxy-L-lysine <=> CoA + N6-Acetyl-N6-hydroxy-L-lysine (R03168, EC 2.3.1.102). Catalysed by acetyl CoA:N6-hydroxylysine acetyl transferase: Pfl01_3942.
- L-Arogenate <=> L-Phenylalanine. L-Arogenate <=> L-Phenylalanine + H2O + CO2 (R00691, EC 4.2.1.51, 4.2.1.91). Catalysed by cyclohexadienyl dehydratase: pheC; chorismate mutase / prephenate dehydratase: pheA.
- 3-Dehydroshikimate <=> 3,4-Dihydroxybenzoate. 3-Dehydroshikimate <=> 3,4-Dihydroxybenzoate + H2O (R01627, EC 4.2.1.118). Catalysed by 3-dehydroshikimate dehydratase: Pfl01_4905.
- L-Glutamate + L-Cysteine => gamma-L-Glutamyl-L-cysteine. ATP + L-Glutamate + L-Cysteine <=> ADP + Orthophosphate + gamma-L-Glutamyl-L-cysteine (R00894, EC 6.3.2.2). Catalysed by glutamate---cysteine ligase: Pfl01_0257.
- trans,trans-Farnesyl diphosphate <=> di-trans,poly-cis-Undecaprenyl diphosphate. trans,trans-Farnesyl diphosphate + 8 Isopentenyl diphosphate <=> di-trans,poly-cis-Undecaprenyl diphosphate + 8 Diphosphate (R06447, EC 2.5.1.31). Catalysed by undecaprenyl diphosphate synthase: Pfl01_1105.
- trans,trans-Farnesyl diphosphate <=> all-trans-Octaprenyl diphosphate. trans,trans-Farnesyl diphosphate + 5 Isopentenyl diphosphate <=> all-trans-Octaprenyl diphosphate + 5 Diphosphate (R09248, EC 2.5.1.90). Catalysed by octaprenyl-diphosphate synthase: ispB (Pfl01_4861).
- Acyl-carrier protein + Malonyl-CoA <=> Malonyl-[acyl-carrier protein]. Malonyl-CoA + Acyl-carrier protein <=> CoA + Malonyl-[acyl-carrier protein] (R01626, EC 2.3.1.39). Catalysed by [acyl-carrier-protein] S-malonyltransferase: fabD (Pfl01_4158).
- Acetyl-CoA <=> Malonyl-CoA. ATP + Acetyl-CoA + HCO3- <=> ADP + Orthophosphate + Malonyl-CoA (R00742, EC 6.4.1.2). Catalysed by acetyl-CoA carboxylase, biotin carboxylase subunit: Pfl01_0618; acetyl-CoA carboxylase carboxyl transferase subunit alpha: Pfl01_1117; acetyl-CoA carboxylase carboxyl transferase subunit beta: Pfl01_1898; acetyl-CoA carboxylase biotin carboxyl carrier protein: Pfl01_0619.
- Acetaldehyde <=> Acetate. Acetaldehyde + NAD+ + H2O <=> Acetate + NADH + H+ (R00710, EC 1.2.1.3). Catalysed by aldehyde dehydrogenase (NAD+): Pfl01_2261.
- Acetate <=> Acetyl-CoA. ATP + Acetate + CoA <=> AMP + Diphosphate + Acetyl-CoA (R00235, EC 6.2.1.1). Catalysed by acetyl-CoA synthetase: Pfl01_2870, acs (Pfl01_4293), acs (Pfl01_4814).
- Propanoyl-CoA + Acetyl-CoA <=> 2-Methylacetoacetyl-CoA. Propanoyl-CoA + Acetyl-CoA <=> CoA + 2-Methylacetoacetyl-CoA (R00927, EC 2.3.1.16). Catalysed by acetyl-CoA acyltransferase: fadA, Pfl01_4096.
- cis-beta-D-Glucosyl-2-hydroxycinnamate <=> cis-2-Hydroxycinnamate. cis-beta-D-Glucosyl-2-hydroxycinnamate + H2O <=> cis-2-Hydroxycinnamate + D-Glucose (R04998, EC 3.2.1.21). Catalysed by beta-glucosidase: Pfl01_1297.
- Acetaldehyde <=> Acetate. Acetaldehyde + NADP+ + H2O <=> Acetate + NADPH + H+ (R00711, EC 1.2.1.-). Catalysed by aldehyde dehydrogenase: acoD (Pfl01_4989).
- Malonyl-CoA <=> Dodecanoyl-[acyl-carrier protein]. Malonyl-CoA + Acetyl-CoA <=> Dodecanoyl-[acyl-carrier protein] (R11671). Catalysed by 3-oxoacyl-[acyl-carrier protein] reductase: Pfl01_0423, Pfl01_0655, Pfl01_1753, fabG (Pfl01_4157), Pfl01_4505; enoyl-[acyl-carrier protein] reductase I: fabI (Pfl01_2177); [acyl-carrier-protein] S-malonyltransferase: fabD.
- 4-Hydroxybenzoyl-CoA <=> 4-Hydroxybenzoate. 4-Hydroxybenzoyl-CoA + H2O <=> 4-Hydroxybenzoate + CoA (R01301, EC 3.1.2.23). Catalysed by 4-hydroxybenzoyl-CoA thioesterase: Pfl01_4406.
- L-Aspartate <=> Oxaloacetate. L-Aspartate + 2-Oxoglutarate <=> Oxaloacetate + L-Glutamate (R00355, EC 2.6.1.1). Catalysed by aspartate aminotransferase: Pfl01_1497.
- Oxaloacetate <=> Phosphoenolpyruvate. ATP + Oxaloacetate <=> ADP + Phosphoenolpyruvate + CO2 (R00341, EC 4.1.1.49). Catalysed by phosphoenolpyruvate carboxykinase (ATP): Pfl01_0268.
- Pyruvate <=> Phosphoenolpyruvate. ATP + Pyruvate + H2O <=> AMP + Phosphoenolpyruvate + Orthophosphate (R00199, EC 2.7.9.2). Catalysed by pyruvate, water dikinase: Pfl01_1770.
- Pyruvate <=> Phosphoenolpyruvate. ATP + Pyruvate <=> ADP + Phosphoenolpyruvate (R00200, EC 2.7.1.40). Catalysed by pyruvate kinase: Pfl01_1594, pykA (Pfl01_4448).
- Pyruvate <=> Acetyl-CoA. Pyruvate + CoA + NAD+ <=> Acetyl-CoA + CO2 + NADH + H+ (R00209, EC 1.2.1.104). Catalysed by pyruvate dehydrogenase E1 component: Pfl01_0463; dihydrolipoyl dehydrogenase: Pfl01_1616, Pfl01_3466, lpdA; pyruvate dehydrogenase E2 component (dihydrolipoyllysine-residue acetyltransferase): Pfl01_0462.
- 4-Coumarate <=> 4-Hydroxystyrene. 4-Coumarate <=> 4-Hydroxystyrene + CO2 (R02952, EC 4.1.1.102). Catalysed by flavin prenyltransferase: Pfl01_3431, ubiX.
- Sinapyl alcohol <=> Syringyl lignin (R03919, EC 1.11.1.21). Catalysed by catalase-peroxidase: katG (Pfl01_2201).
- Dopamine <=> 3,4-Dihydroxyphenylacetaldehyde. Dopamine + H2O + Oxygen <=> 3,4-Dihydroxyphenylacetaldehyde + Ammonia + Hydrogen peroxide (R04300, EC 1.4.3.4). Catalysed by monoamine oxidase: Pfl01_2738, Pfl01_2742, Pfl01_5286.
- L-Tyrosine <=> 3,4-Dihydroxy-L-phenylalanine. L-Tyrosine + Oxygen <=> 3,4-Dihydroxy-L-phenylalanine + H2O (R00731, EC 1.14.18.1). Catalysed by tyrosinase: melC2 (Pfl01_3461).
- L-Tyrosine <=> 3-(4-Hydroxyphenyl)pyruvate. L-Tyrosine + 2-Oxoglutarate <=> 3-(4-Hydroxyphenyl)pyruvate + L-Glutamate (R00734, EC 2.6.1.1, 2.6.1.57, 2.6.1.9). Catalysed by aspartate aminotransferase: Pfl01_1497; histidinol-phosphate aminotransferase: Pfl01_0872, hisC1; aromatic-amino-acid transaminase: Pfl01_1874.
- Tyramine <=> Dopamine. Tyramine + Oxygen + NADH + H+ <=> Dopamine + NAD+ + H2O (R02383, EC 1.14.18.1). Catalysed by tyrosinase: melC2.
- Coniferyl alcohol <=> Guaiacyl lignin (R02596, EC 1.11.1.21). Catalysed by catalase-peroxidase: katG.
- 4-Coumaryl alcohol <=> p-Hydroxyphenyl lignin (R04007, EC 1.11.1.21). Catalysed by catalase-peroxidase: katG.
- Dimethylallyl diphosphate <=> tRNA containing 6-isopentenyladenosine. Dimethylallyl diphosphate + tRNA adenine <=> Diphosphate + tRNA containing 6-isopentenyladenosine (R01122, EC 2.5.1.75). Catalysed by tRNA dimethylallyltransferase: Pfl01_0522.
- Dimethylallyl diphosphate <=> 1-Hydroxy-2-methyl-2-butenyl 4-diphosphate. Dimethylallyl diphosphate + 2 Oxidized ferredoxin + H2O <=> 1-Hydroxy-2-methyl-2-butenyl 4-diphosphate + 2 Reduced ferredoxin + 2 H+ (R08210, EC 1.17.7.4). Catalysed by 4-hydroxy-3-methylbut-2-en-1-yl diphosphate reductase: ispH.
- Menaquinone <=> Menaquinol. Menaquinone + H+ + NADH <=> Menaquinol + NAD+ (R02964, EC 1.6.5.2). Catalysed by NAD(P)H dehydrogenase (quinone): Pfl01_3534; NAD(P)H dehydrogenase (quinone): Pfl01_1959, Pfl01_4229.
- 2,3-Dihydroxybenzoate <=> Enterochelin. 6 ATP + 3 2,3-Dihydroxybenzoate + 3 L-Serine <=> Enterochelin + 6 AMP + 6 Diphosphate (R07644, EC 6.3.2.14). Catalysed by enterobactin synthetase component D / holo-[acyl-carrier protein] synthase: Pfl01_4243.
- Phylloquinol <=> Phylloquinone. Phylloquinone + NADH + H+ <=> Phylloquinol + NAD+ (R03816, EC 1.6.5.2). Catalysed by NAD(P)H dehydrogenase (quinone): Pfl01_3534; NAD(P)H dehydrogenase (quinone): Pfl01_1959, Pfl01_4229.
- L-Valine <=> 3-Methyl-2-oxobutanoic acid. L-Valine + Pyruvate <=> 3-Methyl-2-oxobutanoic acid + L-Alanine (R01215, EC 2.6.1.66). Catalysed by alanine-synthesizing transaminase: Pfl01_3983.
- L-Valine <=> 3-Methyl-2-oxobutanoic acid. L-Valine + H2O + NAD+ <=> 3-Methyl-2-oxobutanoic acid + Ammonia + NADH + H+ (R01434, EC 1.4.1.9). Catalysed by leucine dehydrogenase: Pfl01_0915.
- L-Isoleucine <=> (S)-3-Methyl-2-oxopentanoic acid. L-Isoleucine + NAD+ + H2O <=> (S)-3-Methyl-2-oxopentanoic acid + Ammonia + NADH + H+ (R02196, EC 1.4.1.9). Catalysed by leucine dehydrogenase: Pfl01_0915.
- 2-Oxoglutarate <=> Succinyl-CoA. 2-Oxoglutarate + CoA + NAD+ <=> Succinyl-CoA + CO2 + NADH + H+ (R08549, EC 1.2.1.105). Catalysed by 2-oxoglutarate dehydrogenase E1 component: Pfl01_1614; dihydrolipoyl dehydrogenase: Pfl01_1616, Pfl01_3466, lpdA; 2-oxoglutarate dehydrogenase E2 component (dihydrolipoamide succinyltransferase): Pfl01_1615.
- L-Glutamate <=> 2-Oxoglutarate. 2 L-Glutamate + NADP+ <=> L-Glutamine + 2-Oxoglutarate + NADPH + H+ (R00114, EC 1.4.1.13). Catalysed by glutamate synthase (NADPH) large chain: Pfl01_0413; glutamate synthase (NADPH) small chain: Pfl01_0414.
- L-Glutamate <=> L-Glutamyl 5-phosphate. ATP + L-Glutamate <=> ADP + L-Glutamyl 5-phosphate (R00239, EC 2.7.2.11). Catalysed by glutamate 5-kinase: proB (Pfl01_4857).
- L-Glutamate <=> N-Acetyl-L-glutamate. Acetyl-CoA + L-Glutamate <=> CoA + N-Acetyl-L-glutamate (R00259, EC 2.3.1.1). Catalysed by glutamate N-acetyltransferase / amino-acid N-acetyltransferase: argJ (Pfl01_4427); amino-acid N-acetyltransferase: argA (Pfl01_5419).
- N-Acetyl-L-glutamate <=> N-Acetyl-L-glutamate 5-phosphate. ATP + N-Acetyl-L-glutamate <=> ADP + N-Acetyl-L-glutamate 5-phosphate (R02649, EC 2.7.2.8). Catalysed by acetylglutamate kinase: argB (Pfl01_5543).
- L-Glutamate + L-Aspartate 4-semialdehyde <=> 2-Oxoglutarate + L-2,4-Diaminobutanoate (R06977, EC 2.6.1.76). Catalysed by diaminobutyrate-2-oxoglutarate transaminase: dat (Pfl01_3932).
- Uroporphyrinogen I <=> Coproporphyrinogen I. Uroporphyrinogen I <=> Coproporphyrinogen I + 4 CO2 (R04972, EC 4.1.1.37). Catalysed by uroporphyrinogen decarboxylase: Pfl01_0415.
- Protoporphyrin <=> Magnesium protoporphyrin. ATP + Protoporphyrin + Magnesium cation + H2O <=> ADP + Orthophosphate + Magnesium protoporphyrin + 2 H+ (R03877, EC 6.6.1.1). Catalysed by magnesium chelatase subunit I: Pfl01_3097.
- Heme <=> Heme O. Heme + H2O + trans,trans-Farnesyl diphosphate <=> Heme O + Diphosphate (R07411, EC 2.5.1.141). Catalysed by heme o synthase: Pfl01_0071, cyoE (Pfl01_4644).
- Heme O <=> Heme A. Heme O + H2O + 2 Acceptor <=> Heme A + 2 Reduced acceptor (R07412, EC 1.17.99.9). Catalysed by heme a synthase: Pfl01_0072.
- Heme <=> Biliverdin-IX-delta. Heme + 3 Reduced acceptor + 3 Oxygen <=> Biliverdin-IX-delta + CO + Fe2+ + 3 Acceptor + 3 H2O (R11816, EC 1.14.99.58). Catalysed by heme oxygenase (biliverdin-IX-beta and delta-forming): hemO (Pfl01_4380); heme oxygenase (biliverdin-IX-beta and delta-forming): Pfl01_4504.
- 3-Phospho-D-glycerate <=> 3-Phospho-D-glyceroyl phosphate. ATP + 3-Phospho-D-glycerate <=> ADP + 3-Phospho-D-glyceroyl phosphate (R01512, EC 2.7.2.3). Catalysed by phosphoglycerate kinase: pgk (Pfl01_5265).
- 3-Phospho-D-glycerate <=> 3-Phosphonooxypyruvate. 3-Phospho-D-glycerate + NAD+ <=> 3-Phosphonooxypyruvate + NADH + H+ (R01513, EC 1.1.1.95). Catalysed by D-3-phosphoglycerate dehydrogenase / 2-oxoglutarate reductase: Pfl01_2987, serA (Pfl01_5387).
- Glycine <=> Hydrogen cyanide. Glycine + 2 Acceptor <=> Hydrogen cyanide + CO2 + 2 Reduced acceptor (R05704, EC 1.4.99.5). Catalysed by hydrogen cyanide synthase HcnA: hcnA (Pfl01_3516); hydrogen cyanide synthase HcnB: hcnB (Pfl01_3515); hydrogen cyanide synthase HcnC: hcnC (Pfl01_3514).
- L-Serine <=> Pyruvate. L-Serine <=> Pyruvate + Ammonia (R00220, EC 4.3.1.17, 4.3.1.19). Catalysed by L-serine dehydratase: Pfl01_0920, sdaA (Pfl01_4393), sdaA (Pfl01_5237); threonine dehydratase: Pfl01_2225, Pfl01_2619, ilvA (Pfl01_5381); L-serine/L-threonine ammonia-lyase: Pfl01_3526.
- L-Serine <=> O-Phospho-L-serine. O-Phospho-L-serine + H2O <=> L-Serine + Orthophosphate (R00582, EC 3.1.3.3). Catalysed by phosphoserine phosphatase: Pfl01_0506; phosphoserine / homoserine phosphotransferase: Pfl01_1758.
- O-Phospho-L-serine <=> 3-Phosphonooxypyruvate. O-Phospho-L-serine + 2-Oxoglutarate <=> 3-Phosphonooxypyruvate + L-Glutamate (R04173, EC 2.6.1.52). Catalysed by phosphoserine aminotransferase: serC (Pfl01_4077).
- L-Serine <=> L-Cysteine. L-Serine + Hydrogen sulfide <=> L-Cysteine + H2O (R00891, EC 4.2.1.22). Catalysed by cystathionine beta-synthase: Pfl01_3248.
- L-Serine <=> L-Cystathionine. L-Serine + L-Homocysteine <=> L-Cystathionine + H2O (R01290, EC 4.2.1.22). Catalysed by cystathionine beta-synthase: Pfl01_3248.
- L-Cystathionine <=> L-Cysteine. L-Cystathionine + H2O <=> L-Cysteine + Ammonia + 2-Oxobutanoate (R01001, EC 4.4.1.1). Catalysed by cystathionine gamma-lyase: Pfl01_3249.
- L-Cystathionine <=> L-Homocysteine. L-Cystathionine + H2O <=> L-Homocysteine + Ammonia + Pyruvate (R01286, EC 4.4.1.13). Catalysed by cysteine-S-conjugate beta-lyase: Pfl01_2696.
- L-Homocysteine <=> L-Methionine. 5-Methyltetrahydrofolate + L-Homocysteine <=> Tetrahydrofolate + L-Methionine (R00946, EC 2.1.1.13). Catalysed by 5-methyltetrahydrofolate--homocysteine methyltransferase: Pfl01_3107.
- 2-(2'-Methylthio)ethylmalic acid <=> 3-(2'-Methylthio)ethylmalic acid (R08620, EC 4.2.1.170). Catalysed by 3-isopropylmalate/(R)-2-methylmalate dehydratase large subunit: Pfl01_1889, Pfl01_2360.
- 2-Oxo-5-methylthiopentanoic acid <=> Homomethionine. 2-Oxo-5-methylthiopentanoic acid + L-Amino acid <=> Homomethionine + 2-Oxo acid (R08622, EC 2.6.1.-). Catalysed by branched-chain amino acid aminotransferase: Pfl01_3467.
- L-Homocysteine <=> L-Methionine. 5-Methyltetrahydropteroyltri-L-glutamate + L-Homocysteine <=> Tetrahydropteroyltri-L-glutamate + L-Methionine (R04405, EC 2.1.1.14). Catalysed by 5-methyltetrahydropteroyltriglutamate--homocysteine methyltransferase: metE (Pfl01_4545).
- D-Glycerate <=> 2-Phospho-D-glycerate. D-Glycerate + ATP <=> 2-Phospho-D-glycerate + ADP (R08572, EC 2.7.1.165). Catalysed by glycerate 2-kinase: Pfl01_2908; glycerate 2-kinase: Pfl01_1595.
- 2-Phospho-D-glycerate <=> Phosphoenolpyruvate. 2-Phospho-D-glycerate <=> Phosphoenolpyruvate + H2O (R00658, EC 4.2.1.11). Catalysed by enolase 1/2/3: Pfl01_1121.
- 2-Phospho-D-glycerate <=> 3-Phospho-D-glycerate (R01518, EC 5.4.2.12). Catalysed by 2,3-bisphosphoglycerate-independent phosphoglycerate mutase: Pfl01_0333.
- Ammonia <=> Carbamoyl phosphate. ATP + Ammonia + HCO3- <=> ADP + Carbamoyl phosphate + H2O (R00150, EC 2.7.2.2). Catalysed by carbamate kinase: arcC (Pfl01_4388).
- Ammonia <=> L-Glutamine. L-Glutamine + H2O <=> L-Glutamate + Ammonia (R00256, EC 3.5.1.2, 3.5.1.38, 6.3.5.5). Catalysed by glutaminase: Pfl01_3373; carbamoyl-phosphate synthase large subunit: Pfl01_0767; carbamoyl-phosphate synthase small subunit: Pfl01_0766; glutamin-(asparagin-)ase: Pfl01_1917.
- L-Proline <=> (S)-1-Pyrroline-5-carboxylate. L-Proline + NAD+ <=> (S)-1-Pyrroline-5-carboxylate + NADH + H+ (R01248, EC 1.5.1.2). Catalysed by pyrroline-5-carboxylate reductase: Pfl01_5320.
- L-Proline <=> (S)-1-Pyrroline-5-carboxylate. L-Proline + NADP+ <=> (S)-1-Pyrroline-5-carboxylate + NADPH + H+ (R01251, EC 1.5.1.2). Catalysed by pyrroline-5-carboxylate reductase: Pfl01_5320.
- L-Proline <=> (S)-1-Pyrroline-5-carboxylate. L-Proline + Quinone <=> (S)-1-Pyrroline-5-carboxylate + Hydroquinone (R01253, EC 1.5.5.2). Catalysed by RHH-type transcriptional regulator, proline utilization regulon repressor / proline dehydrogenase / delta 1-pyrroline-5-carboxylate dehydrogenase: Pfl01_0452.
- ATP + Glycerol <=> ADP + sn-Glycerol 3-phosphate (R00847, EC 2.7.1.30). Catalysed by glycerol kinase: glpK (Pfl01_4532).
- Links D-Glyceraldehyde and D-Glycerate. D-Glyceraldehyde + NAD+ + H2O <=> D-Glycerate + NADH + H+ (R01752, EC 1.2.1.3). Catalysed by aldehyde dehydrogenase (NAD+): Pfl01_2261.
- Links Triacylglycerol and 1,2-Diacyl-sn-glycerol. Triacylglycerol + H2O <=> 1,2-Diacyl-sn-glycerol + Fatty acid (R02250, EC 3.1.1.3). Catalysed by triacylglycerol lipase: lipA1 (Pfl01_0571), Pfl01_3071.
- CDP-diacylglycerol <=> Phosphatidylserine. CDP-diacylglycerol + L-Serine <=> CMP + Phosphatidylserine (R01800, EC 2.7.8.8). Catalysed by CDP-diacylglycerol---serine O-phosphatidyltransferase: Pfl01_2876; CDP-diacylglycerol---serine O-phosphatidyltransferase: Pfl01_4785.
- Phosphatidylserine <=> Phosphatidylethanolamine. Phosphatidylserine <=> Phosphatidylethanolamine + CO2 (R02055, EC 4.1.1.65). Catalysed by phosphatidylserine decarboxylase: Pfl01_0509.
- Phosphatidate <=> CDP-diacylglycerol. CTP + Phosphatidate <=> Diphosphate + CDP-diacylglycerol (R01799, EC 2.7.7.41). Catalysed by phosphatidate cytidylyltransferase: Pfl01_1106.
- CDP-diacylglycerol <=> Phosphatidylcholine. CDP-diacylglycerol + Choline <=> CMP + Phosphatidylcholine (R05794, EC 2.7.8.24). Catalysed by phosphatidylcholine synthase: pcs (Pfl01_2093).
- Phosphatidate <=> 1-Acyl-sn-glycerol 3-phosphate. Phosphatidate + CoA <=> 1-Acyl-sn-glycerol 3-phosphate + Acyl-CoA (R02241, EC 2.3.1.51). Catalysed by 1-acyl-sn-glycerol-3-phosphate acyltransferase: Pfl01_0007, Pfl01_1743.
- 1,2-Diacyl-sn-glycerol <=> Phosphatidate. ATP + 1,2-Diacyl-sn-glycerol <=> ADP + Phosphatidate (R02240, EC 2.7.1.107). Catalysed by diacylglycerol kinase (ATP): Pfl01_1183.
- ADP <=> ATP. ATP + NDP <=> ADP + Nucleoside triphosphate (R00331, EC 2.7.4.6). Catalysed by nucleoside-diphosphate kinase: ndk (Pfl01_4605).
- L-Glutamate 5-semialdehyde <=> L-Glutamyl 5-phosphate. L-Glutamate 5-semialdehyde + Orthophosphate + NADP+ <=> L-Glutamyl 5-phosphate + NADPH + H+ (R03313, EC 1.2.1.41). Catalysed by glutamate-5-semialdehyde dehydrogenase: Pfl01_3372, proA (Pfl01_4974).
- N-Acetyl-L-glutamate 5-semialdehyde <=> N-Acetyl-L-glutamate 5-phosphate. N-Acetyl-L-glutamate 5-semialdehyde + Orthophosphate + NADP+ <=> N-Acetyl-L-glutamate 5-phosphate + NADPH + H+ (R03443, EC 1.2.1.38). Catalysed by N-acetyl-gamma-glutamyl-phosphate reductase: argC (Pfl01_5102).
